Nicotinate and nicotinamide metabolism in an organism or community that the file does not name
Subsystem of iANEO_SB607 (Midnighter/FROG), a genome-scale metabolic model of an organism or community that the file does not name. It holds 13 reactions and 14 genes.
The model file names no subsystems; reactions are grouped by the subsystem or pathway that their identifiers have in BiGG, VMH, KEGG or MetaCyc, so a group may be only a fragment of its pathway.

- H2O + NADP -> NAD + Phosphate in the cytosol. NADP+ 2'-phosphohydrolase (EC 3.1.3.-, 3.1.3.2), encoded by CLNEO_24510.
- O2 + L-Aspartate -> H2O2 + H+ + Iminoaspartate in the cytosol. L-aspartate:oxygen oxidoreductase (EC 1.4.3.16), encoded by CLNEO_18020.
- Glycerone-phosphate + Iminoaspartate -> 2 H2O + Phosphate + Quinolinate in the cytosol. glycerone phosphate:iminosuccinate alkyltransferase (cyclizing) (EC 2.5.1.72), encoded by CLNEO_18030.
- 2 H+ + PRPP + Quinolinate -> CO2 + PPi + Nicotinate ribonucleotide in the cytosol. Nicotinate-nucleotide:pyrophosphate phosphoribosyltransferase (carboxylating) (EC 2.4.2.19), encoded by CLNEO_18010.
- PPi + Nicotinate ribonucleotide <-> PRPP + Niacin + H+ in the cytosol. Nicotinate D-ribonucleotide:diphosphate phosphoribosyltransferase (EC 2.4.2.11), encoded by CLNEO_27530.
- Phosphate + Nicotinate D-ribonucleoside <-> H+ + Niacin + Ribose 1-phosphate in the cytosol. Nicotinate D-ribonucleoside:orthophosphate ribosyltransferase (EC 2.4.2.1), encoded by CLNEO_00940.
- Phosphate + N-Ribosylnicotinamide <-> H+ + Nicotinamide + Ribose 1-phosphate in the cytosol. N-Ribosylnicotinamide:orthophosphate ribosyltransferase (EC 2.4.2.1), encoded by CLNEO_00940.
- H2O + Nicotinamide -> NH3 + Niacin in the cytosol. Nicotinamide amidohydrolase (EC 3.5.1.19, 3.5.1.4), encoded by CLNEO_12810 or CLNEO_26190.
- H2O + Nicotinate ribonucleotide -> Phosphate + Nicotinate D-ribonucleoside in the cytosol. Nicotinate D-ribonucleotide phosphohydrolase (EC 3.1.3.5), encoded by CLNEO_03700 or CLNEO_04990.
- ATP + Nicotinate ribonucleotide + H+ <-> PPi + Deamido-NAD in the cytosol. ATP:nicotinamide-nucleotide adenylyltransferase (EC 2.7.7.18, 2.7.7.1), encoded by CLNEO_17420 or CLNEO_18870.
- ATP + NH3 + Deamido-NAD -> NAD + PPi + AMP + H+ in the cytosol. deamido-NAD+:ammonia ligase (AMP-forming) (EC 6.3.5.1, 6.3.1.5), encoded by CLNEO_28970.
- H2O + ATP + L-Glutamine + Deamido-NAD -> NAD + PPi + AMP + L-Glutamate + H+ in the cytosol. Deamido-NAD+:L-glutamine amido-ligase (AMP-forming) (EC 6.3.5.1), encoded by CLNEO_28970.
- ATP + NAD <-> NADP + ADP + H+ in the cytosol. ATP:NAD+ 2'-phosphotransferase (EC 2.7.1.23), encoded by CLNEO_16010.